1122125.13 (emmamglass/ProbioticsAndWomensHealth): Caprolactam degradation
Organism: Inquilinus limosus DSM 16000
3 reactions and 20 genes.
The model file names no subsystems; reactions are grouped by the subsystem or pathway that their identifiers have in BiGG, VMH, KEGG or MetaCyc, so a group may be only a fragment of its pathway.
Identifiers like phh:AFB00_20095 are KEGG genes, often of other species, which seem to stand in for this genome's matching genes.

- N-Cyclohexylformamide + H+ <=> Cyclohexyl isocyanide + H2O in the cytosol. N-cyclohexylformamide hydro-lyase (EC 4.2.1.103), encoded by phh:AFB00_20095 or bgl:bglu_1g11570 or tgr:Tgr7_1680 or cup:BKK80_31400 or cwo:Cwoe_2244 or pstg:E8M01_03780 or avi:Avi_7628.
- 2-Oxepanone + H2O => 6-Hydroxyhexanoate + H+ in the cytosol. epsilon-Caprolactone lactonohydrolase (EC 3.1.1.-, 3.1.1.17), encoded by chel:AL346_18545 or psl:Psta_4204 or kphy:AOZ06_24390 or boh:AKI39_16790 or lmoi:VV02_08280 or pre:PCA10_22420 or mhey:H2LOC_009330 or geo:Geob_2027 or mee:DA075_02770 or lmoi:VV02_16325 or bul:BW21_6301 or pmob:HG718_00835.
- 6-Oxohexanoate + H2O + NADP <=> Adipate + NADPH + 2 H+ in the cytosol. 6-Oxohexanoate:NADP oxidoreductase (EC 1.2.1.4, 1.2.1.63), encoded by sals:SLNWT_3889.

Genes: phh:AFB00_20095, bgl:bglu_1g11570, tgr:Tgr7_1680, cup:BKK80_31400, cwo:Cwoe_2244, pstg:E8M01_03780, avi:Avi_7628, chel:AL346_18545, psl:Psta_4204, kphy:AOZ06_24390, boh:AKI39_16790, lmoi:VV02_08280, pre:PCA10_22420, mhey:H2LOC_009330, geo:Geob_2027, mee:DA075_02770, lmoi:VV02_16325, bul:BW21_6301, pmob:HG718_00835, sals:SLNWT_3889